Amino sugar and nucleotide sugar metabolism in Citrobacter koseri ATCC BAA-895
Subsystem of 290338.8 (emmamglass/ProbioticsAndWomensHealth), a genome-scale metabolic model of Citrobacter koseri ATCC BAA-895. It holds 22 reactions and 29 genes.
The model file names no subsystems; reactions are grouped by the subsystem or pathway that their identifiers have in BiGG, VMH, KEGG or MetaCyc, so a group may be only a fragment of its pathway.
The model names genes by KEGG entries, such as gdj:Gdia_1396. These are probably homologs, not this organism's own genes.

reaction | equation | compartment | EC | gene rule | PMID
chitobiose N-acetylglucosaminohydrolase | Chitobiose + H2O <-> 2 N-Acetyl-beta-D-glucosamine | cytosol | 3.2.1.52 | gdj:Gdia_1396 or pth:PTH_2281 or cko:CKO_01949 or abra:BN85314460 or cprv:CYPRO_2013 or aaxa:NCTC10138_00181 | -
Protein-N(pai)-phosphohistidine:sugar N(pai)-phosphotransferase | N-Acetyl-beta-D-glucosamine + Protein N-pros-phosphohistidine <-> N-Acetyl-D-glucosamine 6-phosphate + Protein histidine | cytosol | 2.7.1.69 | cko:CKO_02485 | -
N-Acetylmuramate 6-Phosphate Hydro-Lyase (N-Acetyl-D-Glucosamine 6-Phosphate Forming) | 2-acetamido-3-O-[(1R)-1-carboxylatoethyl]-2-deoxy-6-O-phosphonato-beta-D-glucopyranose + H2O <-> D-Lactate + N-Acetyl-D-glucosamine 6-phosphate | cytosol | 4.2.1.126 | cko:CKO_00359 or cko:CKO_00222 | -
N-Acetyl-D-glucosamine 6-phosphate 2-epimerase | N-Acetyl-D-glucosamine 6-phosphate <-> N-Acetylmannosamine 6-phosphate | cytosol | 5.1.3.9 | cko:CKO_04626 | -
ATP:N-acyl-D-mannosamine 6-phosphotransferase | ATP + N-Acetyl-D-mannosamine <-> ADP + H+ + N-Acetylmannosamine 6-phosphate | cytosol | 2.7.1.60 | cko:CKO_04625 | -
N-Acetyl-D-glucosamine-6-phosphate amidohydrolase | H2O + N-Acetyl-D-glucosamine 6-phosphate <-> Acetate + D-Glucosamine phosphate | cytosol | 3.5.1.25 | pjd:Pjdr2_4466 or cko:CKO_02487 | -
Phosphoglucosamine Mutase | D-Glucosamine phosphate <-> D-Glucosamine1-phosphate | cytosol | 5.4.2.10 | cko:CKO_04577 | -
Glucosamine-1-Phosphate N-Acetyltransferase | Acetyl-CoA + D-Glucosamine1-phosphate -> CoA + H+ + N-Acetyl-D-glucosamine1-phosphate | cytosol | 2.3.1.157 | cko:CKO_00067 or cya:CYA_1151 | -
Udp-N-Acetylglucosamine Diphosphorylase | N-Acetyl-D-glucosamine1-phosphate + UTP <-> PPi + UDP-N-acetylglucosamine | cytosol | 2.7.7.23 | cko:CKO_00067 or cya:CYA_1151 | -
Phosphoenolpyruvate:Udp-N-Acetyl-D-Glucosamine 1-Carboxyvinyl-Transferase | UDP-N-acetylglucosamine + Phosphoenolpyruvate -> UDP-N-acetylglucosamine enolpyruvate + Phosphate | cytosol | 2.5.1.7 | mpli:E1742_16830 or cko:CKO_04592 | -
UDP-N-acetylmuramate:NADP+ oxidoreductase | NADP + UDP-MurNAc <-> NADPH + H+ + UDP-N-acetylglucosamine enolpyruvate | cytosol | 1.1.1.158, 1.3.1.98 | cko:CKO_03019 | -
UDP-N-acetylmuramate:NADP+ oxidoreductase | UDP-MurNAc + NAD <-> NADH + H+ + UDP-N-acetylglucosamine enolpyruvate | cytosol | 1.1.1.158, 1.3.1.98 | cko:CKO_03019 | -
UDP-N-acetyl-D-glucosamine 2-epimerase | UDP-N-acetylglucosamine <-> UDP-N-acetyl-D-mannosamine | cytosol | 5.1.3.14 | cko:CKO_00127 | -
UDP-N-acetyl-D-mannosamine:NAD+ 1-oxidoreductase | UDP-N-acetyl-D-mannosamine + H2O + 2 NAD <-> UDP-N-acetyl-D-mannosaminouronate + 2 NADH + 3 H+ | cytosol | 1.1.1.-, 1.1.1.336 | cko:CKO_00128 | -
D-Glucosamine-6-Phosphate Aminohydrolase (Ketol Isomerizing) | H2O + D-Glucosamine phosphate <-> NH3 + 6-O-phosphonato-beta-D-fructofuranose | cytosol | 3.5.99.6 | cko:CKO_02486 | -
Atp:N-Acetyl-D-Glucosamine 6-Phosphotransferase | ATP + N-Acetyl-beta-D-glucosamine <-> ADP + H+ + N-Acetyl-D-glucosamine 6-phosphate | cytosol | 2.7.1.59 | cko:CKO_01932 | -
Protein-N(pai)-phosphohistidine:sugar N(pai)-phosphotransferase | N-Acetylmuramate + Protein N-pros-phosphohistidine <-> Protein histidine + 2-acetamido-3-O-[(1R)-1-carboxylatoethyl]-2-deoxy-6-O-phosphonato-beta-D-glucopyranose | cytosol | 2.7.1.69 | sty:STY2670 or cko:CKO_00358 | -
rxn07474 | UDP-L-Ara4O + L-Glutamate <-> UDP-L-Ara4N + 2-Oxoglutarate | cytosol | 2.6.1.87, 2.6.1.92 | ded:DHBDCA_p2675 | -
N-Acetylneuraminate pyruvate-lyase (N-acetyl-D-mannosamine-forming) | 5-acetamido-3,5-dideoxy-D-glycero-beta-D-galacto-non-2-ulopyranosonate <-> N-Acetyl-D-mannosamine + Pyruvate | cytosol | 4.1.3.3 | cko:CKO_04629 | -
Udp-4-Deoxy-4-Formamido-L-Arabinose:Undecaprenyl-Phosphate 4-Deoxy-4-Formamido-L-Arabinosyltransferase | UDP-L-Ara4FN + H+ + Undecaprenylphosphate <-> Undecaprenyl phosphate alpha-L-Ara4FN + UDP | cytosol | 2.4.2.-, 2.7.8.30 | rvi:RVIR1_03430 | -
CDP-4-dehydro-3,6-dideoxy-D-glucose:NAD+ 3-oxydoreductase | CDP-4-dehydro-3,6-dideoxy-D-glucose + H2O + NAD <-> CDP-4-dehydro-6-deoxy-D-glucose + NADH + H+ | cytosol | 1.17.1.1 | ceh:CEW89_04375 | -
CDP-4-dehydro-3,6-dideoxy-D-glucose:NADP+ 3-oxydoreductase | H2O + NADP + CDP-4-dehydro-3,6-dideoxy-D-glucose <-> NADPH + H+ + CDP-4-dehydro-6-deoxy-D-glucose | cytosol | 1.17.1.1 | ceh:CEW89_04375 | -

Genes: cko:CKO_04577, gdj:Gdia_1396, pth:PTH_2281, cko:CKO_01949, abra:BN85314460, cprv:CYPRO_2013, aaxa:NCTC10138_00181, cko:CKO_00067, cya:CYA_1151, mpli:E1742_16830, cko:CKO_04592, cko:CKO_00359, cko:CKO_00222, cko:CKO_00128, cko:CKO_04626, cko:CKO_02485, ded:DHBDCA_p2675, pjd:Pjdr2_4466, cko:CKO_02487, cko:CKO_03019, sty:STY2670, cko:CKO_00358, cko:CKO_04629, cko:CKO_04625, cko:CKO_00127, cko:CKO_02486, cko:CKO_01932, rvi:RVIR1_03430, ceh:CEW89_04375